iCN718 strain model 470.1763: Extracellular exchange
Organism: Acinetobacter baumannii strain 470.1763
119 reactions.

Boundary reactions, extracellular space, both ways: CO2; Sodium; Nitrite; O2; H+; Maltose C12H22O11; D-Fructose; D-Glucose; D Gluconate C6H11O7; D-Mannitol; N-Acetyl-D-glucosamine; Sucrose C12H22O11; Trehalose; D-Glycerate 2-phosphate; 3-Phospho-D-glycerate; Acetate; 2-Oxoglutarate; Citrate; Formate; Fumarate; Succinate; Isocitrate; L-Malate; Glycolate C2H3O3; Nitrate; Phosphate; Sulfate; L-Alanine; L-Arginine; L-Asparagine; L-Aspartate; L-Cysteine; D-Alanine; D-Glutamate; L-Glutamine; L-Glutamate; Glycine; L-Histidine; L-Isoleucine; L-Leucine; L-Lysine; L-Methionine; L-Phenylalanine; L-Proline; L-Serine; L-Threonine; L-Tryptophan; L-Tyrosine; L-Valine; D-Serine; Ornithine; Putrescine; Spermidine; Urea CH4N2O; Choline C5H14NO; Adenosine; Cytidine; Deoxyadenosine; Deoxycytidine; Deoxyguanosine; Thymidine C10H14N2O5; Deoxyuridine; Guanosine; Uridine; Cytosine; Xanthine; Uracil; Taurine C2H7NO3S; Ethanolamine; Glycine betaine; Benzoate; Ammonium; Chloride; Magnesium; H2O; L-Arabinose; D-Glucarate; D-Galactose; D-Mannose; Galactitol; D-Sorbitol; Glycerol; L-Fucose; D-Gluconate; Glycerol 3-phosphate; D-Xylose; L-Lactate; D-Glucose 6-phosphate; D-Ribose; L-Rhamnose; Melibiose C12H22O11; D-Aspartate; D-Glucosamine; 1,3-Propanediol; 2-Oxobutanoate; L-tartrate; D-Glucose 1-phosphate; D-Fructose 6-phosphate; Beta Methylglucoside C7H14O6; Ribitol; Maltotriose C18H32O16; Myo-Inositol; Propionate (n-C3:0); D-Galactarate; Glyoxylate; Inosine; Gly glu L C7H11N2O5; Acetoacetate; N-Acetyl-D-mannosamine; D-Malate; 4 Hydroxyphenylacetic acid C8H8O3; 3 Hydroxyphenylacetic acid C8H8O3; Tyramine; D-Allose; L-Lyxose; Pyruvate; D-Galacturonate; Phenethylamine; Lactose C12H22O11.